A KEGG organism pathway
Organism: Streptococcus thermophilus LMG 18311 (Prokaryotes > Bacteria > Bacilli > Streptococcus)
The steps and any description are KEGG's general ones. This genome's genes are matched to them by orthology.

Reaction sequence 1:
1) Acetyl-CoA <=> Acetyl phosphate. Acetyl-CoA + Orthophosphate <=> CoA + Acetyl phosphate (R00230, EC 2.3.1.8). Catalysed by phosphate acetyltransferase: pta (stu1455).
2) Acetyl phosphate <=> Acetate. ATP + Acetate <=> ADP + Acetyl phosphate (R00315, EC 2.7.2.1). Catalysed by acetate kinase: ackA (stu1857).

Further reactions:
Acetyl-CoA => Malonyl-CoA. ATP + Acetyl-CoA + HCO3- <=> ADP + Orthophosphate + Malonyl-CoA (R00742, EC 6.4.1.2). Catalysed by acetyl-CoA carboxylase, biotin carboxylase subunit: accC (stu0391); acetyl-CoA carboxylase carboxyl transferase subunit alpha: accA (stu0393); acetyl-CoA carboxylase carboxyl transferase subunit beta: accD (stu0392); acetyl-CoA carboxylase biotin carboxyl carrier protein: accB (stu0389).
Phosphoenolpyruvate => Oxaloacetate. Orthophosphate + Oxaloacetate <=> H2O + Phosphoenolpyruvate + CO2 (R00345, EC 4.1.1.31). Catalysed by phosphoenolpyruvate carboxylase: ppc (stu0718).
2-Oxoglutarate => Isocitrate. Isocitrate + NADP+ <=> 2-Oxoglutarate + CO2 + NADPH + H+ (R00267, EC 1.1.1.42). Catalysed by isocitrate dehydrogenase: icd (stu1266).
Isocitrate => cis-Aconitate. Isocitrate <=> cis-Aconitate + H2O (R01900, EC 4.2.1.3). Catalysed by aconitate hydratase A / 2-methylisocitrate dehydratase: citB (stu1268).
cis-Aconitate => Citrate. Citrate <=> cis-Aconitate + H2O (R01325, EC 4.2.1.3). Catalysed by aconitate hydratase A / 2-methylisocitrate dehydratase: citB.
Formate + Tetrahydrofolate => 10-Formyltetrahydrofolate. Tetrahydrofolate + Formate + ATP <=> ADP + Orthophosphate + 10-Formyltetrahydrofolate (R00943, EC 6.3.4.3). Catalysed by formate--tetrahydrofolate ligase: fhs (stu0791).
10-Formyltetrahydrofolate => 5,10-Methenyltetrahydrofolate. 5,10-Methenyltetrahydrofolate + H2O <=> 10-Formyltetrahydrofolate + H+ (R01655, EC 3.5.4.9). Catalysed by methylenetetrahydrofolate dehydrogenase (NADP+) / methenyltetrahydrofolate cyclohydrolase: folD (stu0611).
5,10-Methenyltetrahydrofolate => 5,10-Methylenetetrahydrofolate. 5,10-Methylenetetrahydrofolate + NADP+ <=> 5,10-Methenyltetrahydrofolate + NADPH (R01220, EC 1.5.1.5). Catalysed by methylenetetrahydrofolate dehydrogenase (NADP+) / methenyltetrahydrofolate cyclohydrolase: folD.
5,10-Methylenetetrahydrofolate => 5-Methyltetrahydrofolate. 5-Methyltetrahydrofolate + NAD+ <=> 5,10-Methylenetetrahydrofolate + NADH + H+ (R07168, EC 1.5.1.54). Catalysed by methylenetetrahydrofolate reductase (NADH): metF (stu0786).

The pathway described above: Carbon fixation pathways in prokaryotes - Streptococcus thermophilus LMG 18311
KEGG pathway stl00720
Class: Metabolism > Energy metabolism

Modules complete in this genome:
Phosphate acetyltransferase-acetate kinase pathway, acetyl-CoA => acetate (M00579)
